KBase model GCF_000266945.1: Pantothenate and CoA biosynthesis
Organism: Desulfomonile tiedjei DSM 6799
11 reactions and 11 genes.
The model file names no subsystems; reactions are grouped by the subsystem or pathway that their identifiers have in BiGG, VMH, KEGG or MetaCyc, so a group may be only a fragment of its pathway.

reaction | equation | compartment | EC | gene rule | PMID
rxn06023_c0: CoA:apo-[acyl-carrier-protein] pantetheinephosphotransferase | CoA + apo-ACP ⇌ Adenosine 3-5-bisphosphate + ACP | cytosol | 2.7.8.-, 2.7.8.7 | DESTI_RS00470 | -
rxn12510_c0: ATP:pantothenate 4'-phosphotransferase | ATP + PAN ⇌ ADP + H+ + 4-phosphopantothenate | cytosol | 2.7.1.33 | DESTI_RS13750 | -
rxn09177_c0: (R)-4'-Phosphopantothenate:L-cysteine ligase | CTP + L-Cysteine + 4-phosphopantothenate → PPi + CMP + 2 H+ + (R)-4'-Phosphopantothenoyl-L-cysteine | cytosol | 6.3.2.5 | DESTI_RS21700 | -
rxn02341_c0: N-[(R)-4'-Phosphopantothenoyl]-L-cysteine carboxy-lyase | H+ + (R)-4'-Phosphopantothenoyl-L-cysteine → CO2 + Phosphopantetheine | cytosol | 4.1.1.36 | DESTI_RS21700 | -
rxn02175_c0: ATP:pantetheine-4'-phosphate adenylyltransferase | ATP + Phosphopantetheine ⇌ PPi + Dephospho-CoA | cytosol | 2.7.7.3 | DESTI_RS18055 | -
rxn00100_c0: ATP:dephospho-CoA 3'-phosphotransferase | ATP + Dephospho-CoA → ADP + CoA + H+ | cytosol | 2.7.1.24 | DESTI_RS12615 | -
rxn12512_c0: (R)-4'-Phosphopantothenate:L-cysteine ligase | ATP + L-Cysteine + 4-phosphopantothenate → PPi + AMP + 2 H+ + (R)-4'-Phosphopantothenoyl-L-cysteine | cytosol | 6.3.2.5, 6.3.2.51 | DESTI_RS21700 | -
rxn01790_c0: (R)-Pantoate:NADP+ 2-oxidoreductase | NADP + Pantoate ⇌ NADPH + H+ + 2-Dehydropantoate | cytosol | 1.1.1.169 | DESTI_RS01685 or (DESTI_RS23370 and DESTI_RS23110 and DESTI_RS20120) | -
rxn00912_c0: 5,10-Methylenetetrahydrofolate:3-methyl-2-oxobutanoate hydroxymethyltransferase | H2O + 3-Methyl-2-oxobutanoate + 5-10-Methylenetetrahydrofolate ⇌ Tetrahydrofolate + 2-Dehydropantoate | cytosol | 2.1.2.11 | DESTI_RS20115 | -
rxn02186_c0: 2,3-Dihydroxy-3-methylbutanoate:NADP+ oxidoreductase (isomerizing) | NADPH + H+ + ALCTT ⇌ NADP + 2,3-Dihydroxy-isovalerate | cytosol | 1.1.1.86 | DESTI_RS01685 | -
rxn00898_c0: 2,3-Dihydroxy-3-methylbutanoate hydro-lyase | 2,3-Dihydroxy-isovalerate → H2O + 3-Methyl-2-oxobutanoate | cytosol | 4.2.1.9 | DESTI_RS13385 | -